AGORA2 Blautia nov ERR1022339: Phenylalanine metabolism
Organism: Blautia nov ERR1022339
10 reactions and 14 genes.

1. 3-deoxy-D-arabino-heptulosonate 7-phosphate synthetase, EC 4.1.2.15
   D-Erythrose 4-phosphate + H2O + Phosphoenolpyruvate → 2-Dehydro-3-deoxy-D-arabino-heptonate 7-phosphate + phosphate  (cytosol)
   Genes: unknown genes and (ERR1022339.contigs.RAST.CDS.1234 or ERR1022339.contigs.RAST.CDS.341)

2. 3-dehydroquinate synthase, EC 4.2.3.4
   2-Dehydro-3-deoxy-D-arabino-heptonate 7-phosphate → 3-Dehydroquinate + phosphate  (cytosol)
   Genes: ERR1022339.contigs.RAST.CDS.2896

3. 3-dehydroquinate dehydratase, irreversible, EC 4.2.1.10
   3-Dehydroquinate → 3-Dehydroshikimate + H2O  (cytosol)
   Genes: ERR1022339.contigs.RAST.CDS.3321

4. shikimate dehydrogenase, EC 1.1.1.25
   3-Dehydroshikimate + H+ + NADPH ⇌ NADP+ + Shikimate  (cytosol)
   Genes: ERR1022339.contigs.RAST.CDS.3328 or ERR1022339.contigs.RAST.CDS.3326

5. shikimate kinase, EC 2.7.1.71
   ATP + Shikimate → ADP + H+ + Shikimate 5-phosphate  (cytosol)
   Genes: ERR1022339.contigs.RAST.CDS.2104 or ERR1022339.contigs.RAST.CDS.567 or ERR1022339.contigs.RAST.CDS.3308

6. 3-phosphoshikimate 1-carboxyvinyltransferase, EC 2.5.1.19
   Phosphoenolpyruvate + Shikimate 5-phosphate ⇌ 5-O-(1-Carboxyvinyl)-3-phosphoshikimate + phosphate  (cytosol)
   Genes: ERR1022339.contigs.RAST.CDS.2789

7. chorismate synthase, EC 4.2.3.5
   5-O-(1-Carboxyvinyl)-3-phosphoshikimate → chorismate + phosphate  (cytosol)
   Genes: ERR1022339.contigs.RAST.CDS.2718

8. L-arogenate:2-oxoglutarate aminotransferase, EC 2.6.1.57
   L-Arogenate + Oxaloacetate ⇌ L-aspartate + Prephenate  (cytosol)
   Genes: ERR1022339.contigs.RAST.CDS.3095

9. prephenate dehydratase, EC 4.2.1.51
   H+ + Prephenate → CO2 + H2O + keto-phenylpyruvate  (cytosol)
   Genes: ERR1022339.contigs.RAST.CDS.3452

10. Phenylalanine Transaminase, EC 2.6.1.1, 2.6.1.42, 2.6.1.5, 2.6.1.57, 2.6.1.58, 2.6.1.9
   2-Oxoglutarate + L-phenylalanine ⇌ L-glutamate + keto-phenylpyruvate  (cytosol)
   Genes: ERR1022339.contigs.RAST.CDS.3095 or (unknown gene and ERR1022339.contigs.RAST.CDS.3290)